C_symbiosum (DriesClose/Validation-PaRMMoSaHN): L-leucine degradation I
Organism: an organism or community that the file does not name
11 reactions and 16 genes.

- 2-Oxoglutarate + L-Leucine <=> L-Glutamate + 4MOP in the cytosol. L-Leucine:2-oxoglutarate aminotransferase (EC 2.6.1.42), encoded by NOEMGP_12645.
- 2-Oxoglutarate + L-Valine <=> L-Glutamate + 3-Methyl-2-oxobutanoate in the cytosol. L-Valine:2-oxoglutarate aminotransferase (EC 2.6.1.42), encoded by NOEMGP_12645.
- 2-Oxoglutarate + L-Isoleucine <=> L-Glutamate + 3MOP in the cytosol. L-Isoleucine:2-oxoglutarate aminotransferase (EC 2.6.1.42), encoded by NOEMGP_12645.
- NAD + CoA + 3MOP => CO2 + NADH + 2-Methylbutyryl-CoA in the cytosol. (S)-3-methyl-2-oxopentanoate:NAD+ 2-oxidoreductase (CoA-methylbutanoylating) (EC 1.2.1.25), encoded by NOEMGP_03850 or NOEMGP_05915.
- NAD + CoA + 3-Methyl-2-oxobutanoate => CO2 + NADH + Isobutyryl-CoA in the cytosol. 3-methyl-2-oxobutanoate:NAD+ oxidoreductase (CoA-mehtylpropanoylating) (EC 1.2.1.25), encoded by NOEMGP_03850 or NOEMGP_05915.
- NAD + CoA + 4MOP => CO2 + NADH + Isovaleryl-CoA in the cytosol. 4-methyl-2-oxopentanoate:NAD+ oxidoreductase (CoA-mehtylpropanoylating) (EC 1.2.1.25), encoded by NOEMGP_03850 or NOEMGP_05915.
- H+ + FAD + Isovaleryl-CoA => FADH2 + Dimethylacryloyl-CoA in the cytosol. 3-Methylbutanoyl-CoA:(acceptor) 2,3-oxidoreductase (EC 1.3.8.4), encoded by NOEMGP_08315 or NOEMGP_10630 or NOEMGP_10690 or NOEMGP_13935.
- ATP + H2CO3 + Dimethylacryloyl-CoA => Phosphate + H+ + ADP + 3-Methylglutaconyl-CoA in the cytosol. 3-Methylcrotonoyl-CoA:carbon-dioxide ligase (ADP-forming) (EC 6.4.1.4), encoded by (NOEMGP_04045 or NOEMGP_11075 or NOEMGP_18325) and NOEMGP_14455.
- HMG-CoA <=> H2O + 3-Methylglutaconyl-CoA in the cytosol. (S)-3-Hydroxy-3-methylglutaryl-CoA hydro-lyase (trans-3-methylglutaconyl-CoA-forming) (EC 4.2.1.18), encoded by NOEMGP_10640 or NOEMGP_10675 or NOEMGP_14210 or NOEMGP_15035.
- HMG-CoA => Acetyl-CoA + Acetoacetate in the cytosol. (S)-3-hydroxy-3-methylglutaryl-CoA acetoacetate-lyase (acetyl-CoA-forming) (EC 4.1.3.4), encoded by NOEMGP_13095.
- 3-Hydroxy-3-(4-methylpent-3-en-1-yl)glutaryl-CoA <=> Acetate + 7-Methyl-3-oxo-6-octenoyl-CoA in the cytosol. 3-hydroxy-3-(4-methylpent-3-en-1-yl)glutaryl-CoA acetate-lyase (7-methyl-3-oxooct-6-enoyl-CoA-forming) (EC 4.1.3.4), encoded by NOEMGP_13095.